AGORA2 Clostridium massilioamazoniensis ND2: Tyrosine metabolism
Organism: Clostridium massilioamazoniensis ND2
3 reactions and 7 genes.

1. prephenate dehydrogenase (PPND), EC 1.3.1.12
   NAD+ + Prephenate -> 3-(4-hydroxyphenyl)pyruvate + CO2 + NADH  (cytosol)
   Genes: Clostridium_massilioamazoniensis_ND2.RAST.CDS.1555

2. Tyrosine Transaminase (TYRTA), EC 2.6.1.1, 2.6.1.5, 2.6.1.57, 2.6.1.9
   2-Oxoglutarate + L-tyrosine <-> 3-(4-hydroxyphenyl)pyruvate + L-glutamate  (cytosol)
   Genes: (Clostridium_massilioamazoniensis_ND2.RAST.CDS.2555 or Clostridium_massilioamazoniensis_ND2.RAST.CDS.2280 or Clostridium_massilioamazoniensis_ND2.RAST.CDS.1896 or Clostridium_massilioamazoniensis_ND2.RAST.CDS.709) or ((Clostridium_massilioamazoniensis_ND2.RAST.CDS.560 or Clostridium_massilioamazoniensis_ND2.RAST.CDS.1908) and Clostridium_massilioamazoniensis_ND2.RAST.CDS.560)

3. PrephenateNADP+ oxidoreductase(decarboxylating) (PPND2), EC 1.3.1.13
   NADP+ + Prephenate -> 3-(4-hydroxyphenyl)pyruvate + CO2 + NADPH  (cytosol)
   Genes: Clostridium_massilioamazoniensis_ND2.RAST.CDS.1555